A KEGG organism pathway
Organism: Paraburkholderia sp. PGU19 (Prokaryotes > Bacteria > Betaproteobacteria > Burkholderiales)
Projected from a reference pathway through KEGG orthologs, so not all of it need apply to this organism.
Only part of this genome's gene assignments is listed here.

Reactions:
4-Aminobutanoate <=> Succinate semialdehyde. 4-Aminobutanoate + 2-Oxoglutarate <=> Succinate semialdehyde + L-Glutamate (R01648, EC 2.6.1.19). Catalysed by 4-aminobutyrate aminotransferase: gabT (PPGU19_035360).
L-Glutamate <=> Ammonia + 2-Oxoglutarate. L-Glutamate + NADP+ + H2O <=> 2-Oxoglutarate + Ammonia + NADPH + H+ (R00248, EC 1.4.1.13). Catalysed by glutamate synthase (NADPH) large chain: gltB (PPGU19_031680).
L-Glutamine + 2-Oxoglutarate => L-Glutamate. 2 L-Glutamate + NADP+ <=> L-Glutamine + 2-Oxoglutarate + NADPH + H+ (R00114, EC 1.4.1.13). Catalysed by glutamate synthase (NADPH) large chain: gltB.
L-Glutamine => Ammonia + L-Glutamate. L-Glutamine + H2O <=> L-Glutamate + Ammonia (R00256, EC 3.5.1.2, 6.3.5.5). Catalysed by glutaminase: glsA (PPGU19_098220); carbamoyl-phosphate synthase large subunit: carB (PPGU19_010330); carbamoyl-phosphate synthase small subunit: carA (PPGU19_010320).
L-Glutamine => Carbamoyl phosphate. 2 ATP + L-Glutamine + HCO3- + H2O <=> 2 ADP + Orthophosphate + L-Glutamate + Carbamoyl phosphate (R00575, EC 6.3.5.5). Catalysed by carbamoyl-phosphate synthase large subunit: carB; carbamoyl-phosphate synthase small subunit: carA.
L-Glutamine => 5-Phosphoribosylamine. 5-Phosphoribosylamine + Diphosphate + L-Glutamate <=> L-Glutamine + 5-Phospho-alpha-D-ribose 1-diphosphate + H2O (R01072, EC 2.4.2.14). Catalysed by amidophosphoribosyltransferase: purF (PPGU19_056250).
(S)-1-Pyrroline-5-carboxylate <=> L-Glutamate. (S)-1-Pyrroline-5-carboxylate + NAD+ + 2 H2O <=> L-Glutamate + NADH + H+ (R00707, EC 1.2.1.88). Catalysed by RHH-type transcriptional regulator, proline utilization regulon repressor / proline dehydrogenase / delta 1-pyrroline-5-carboxylate dehydrogenase: putA (PPGU19_034130).
(S)-1-Pyrroline-5-carboxylate <=> L-Glutamate. (S)-1-Pyrroline-5-carboxylate + NADP+ + 2 H2O <=> L-Glutamate + NADPH + H+ (R00708, EC 1.2.1.88). Catalysed by RHH-type transcriptional regulator, proline utilization regulon repressor / proline dehydrogenase / delta 1-pyrroline-5-carboxylate dehydrogenase: putA.
L-Alanine => Pyruvate. L-Alanine + Glyoxylate <=> Pyruvate + Glycine (R00369, EC 2.6.1.44). Catalysed by alanine-glyoxylate transaminase / serine-glyoxylate transaminase / serine-pyruvate transaminase: PPGU19_052810.
L-Asparagine => L-Aspartate. L-Asparagine + H2O <=> L-Aspartate + Ammonia (R00485, EC 3.5.1.1). Catalysed by L-asparaginase: PPGU19_019480.
L-Aspartate => N6-(1,2-Dicarboxyethyl)-AMP. GTP + IMP + L-Aspartate <=> GDP + Orthophosphate + N6-(1,2-Dicarboxyethyl)-AMP (R01135, EC 6.3.4.4). Catalysed by adenylosuccinate synthase: purA (PPGU19_013780).
L-Aspartate => N-Carbamoyl-L-aspartate. Carbamoyl phosphate + L-Aspartate <=> Orthophosphate + N-Carbamoyl-L-aspartate (R01397, EC 2.1.3.2). Catalysed by aspartate carbamoyltransferase catalytic subunit: pyrB_1 (PPGU19_026480).
L-Aspartate => N-(L-Arginino)succinate. ATP + L-Citrulline + L-Aspartate <=> AMP + Diphosphate + N-(L-Arginino)succinate (R01954, EC 6.3.4.5). Catalysed by argininosuccinate synthase: argG (PPGU19_041200).
N-(L-Arginino)succinate => Fumarate. N-(L-Arginino)succinate <=> Fumarate + L-Arginine (R01086, EC 4.3.2.1). Catalysed by argininosuccinate lyase: argH_1 (PPGU19_024320).

This pathway is Alanine, aspartate and glutamate metabolism - Paraburkholderia sp. PGU19.
KEGG pathway papg00250
Class: Metabolism > Amino acid metabolism
